Path2Models BMID000000140855: Methane metabolism
Organism: Capnocytophaga canimorsus (strain 5)
21 reactions and 35 genes.
The model assigns no subsystems; reactions are grouped by the KEGG pathway of their KEGG reaction, so a group may be only a fragment of its pathway. Arrows are two-way because the pipeline did not curate directions.

- D-fructofuranose 1,6-bisphosphate(4-) ⇌ D-glyceraldehyde 3-phosphate + glycerone phosphate in the intracellular. D-fructose-1,6-bisphosphate D-glyceraldehyde-3-phosphate-lyase (glycerone-phosphate-forming) (EC 4.1.2.13), encoded by Ccan_16610 or MetaCyc_GH4O_1706_MONOMER. KEGG R01068, R01070.
- H(+) + D-fructofuranose 1,6-bisphosphate(4-) + ADP ⇌ ATP + beta-D-fructofuranose 6-phosphate(2-) in the intracellular. ATP:D-fructose-6-phosphate 1-phosphotransferase (EC 2.7.1.11), encoded by Ccan_10230 or Ccan_02830 or MetaCyc_GH4O_1055_MONOMER. KEGG R00756, R04779.
- H2O + D-fructofuranose 1,6-bisphosphate(4-) ⇌ beta-D-fructofuranose 6-phosphate(2-) + phosphate in the intracellular. D-Fructose-1,6-bisphosphate 1-phosphohydrolase (EC 3.1.3.11), encoded by Ccan_02830 or Ccan_10230 or MetaCyc_GH4O_289_MONOMER. KEGG R00762, R04780.
- H(+) + NADH(2-) + oxaloacetate ⇌ NAD(+) + (S)-malate in the intracellular. (S)-malate:NAD+ oxidoreductase (EC 1.1.1.299, 1.1.1.37, 1.1.1.38), encoded by Ccan_13970 or MetaCyc_GH4O_1438_MONOMER. KEGG R00342.
- H(+) + NADH(2-) + 3-phospho-hydroxypyruvate ⇌ 3-phospho-D-glycerate + NAD(+) in the intracellular. 3-Phospho-D-glycerate:NAD+ 2-oxidoreductase (EC 1.1.1.95), encoded by Ccan_00570 or Ccan_01990 or MetaCyc_GH4O_57_MONOMER or MetaCyc_GH4O_203_MONOMER. KEGG R01513.
- 3-phospho-D-glycerate ⇌ 2-phospho-D-glycerate in the intracellular. 2-Phospho-D-glycerate 2,3-phosphomutase (EC 5.4.2.1, 5.4.2.4), encoded by Ccan_14900 or MetaCyc_GH4O_1531_MONOMER. KEGG R01518.
- H2O + phosphoenolpyruvate ⇌ 2-phospho-D-glycerate in the intracellular. 2-phospho-D-glycerate hydro-lyase (phosphoenolpyruvate-forming) (EC 4.2.1.11), encoded by Ccan_04710 or MetaCyc_GH4O_480_MONOMER. KEGG R00658.
- H(+) + NADH(2-) + formaldehyde ⇌ methanol + NAD(+) in the intracellular. methanol:NAD+ oxidoreductase (EC 1.1.1.244), encoded by Ccan_13250. KEGG R00605.
- hydrogen peroxide + formaldehyde ⇌ methanol + dioxygen in the intracellular. Methanol:oxygen oxidereductase (EC 1.1.3.13), encoded by Ccan_13250. KEGG R00608.
- 2 H(+) + 2 ferrocytochrome c + formaldehyde ⇌ methanol + 2 ferricytochrome c in the intracellular. methanol:ferricytochrome-c oxidoreductase (EC 1.1.2.7), encoded by Ccan_13250. KEGG R01146.
- 2-oxoglutarate + O-phospho-L-serine ⇌ 3-phospho-hydroxypyruvate + L-glutamate in the intracellular. 3-Phosphoserine:2-oxoglutarate aminotransferase (EC 2.6.1.52), encoded by Ccan_01980 or MetaCyc_GH4O_202_MONOMER. KEGG R04173.
- CoA + acetyl phosphate(2-) ⇌ acetyl-CoA(4-) + phosphate in the intracellular. acetyl-CoA:phosphate acetyltransferase (EC 2.3.1.8), encoded by Ccan_14600 or MetaCyc_GH4O_1501_MONOMER. KEGG R00230.
- H(+) + CO(2) + reduced ferredoxin + acetyl-CoA(4-) ⇌ CoA + oxidized ferredoxin + pyruvate in the intracellular. pyruvate:ferredoxin 2-oxidoreductase (CoA-acetylating) (EC 1.2.7.-, 1.2.7.1), encoded by Ccan_05180 or Ccan_06140 or Ccan_08480 or Ccan_09190 or Ccan_09200. KEGG R01196.
- H2O + pyruvate + ATP ⇌ 2 H(+) + AMP + phosphoenolpyruvate + phosphate in the intracellular. ATP:pyruvate,water phosphotransferase (EC 2.7.9.2), encoded by Ccan_02730. KEGG R00199.
- H(+) + oxaloacetate + phosphate ⇌ CO(2) + H2O + phosphoenolpyruvate in the intracellular. phosphate:oxaloacetate carboxy-lyase (adding phosphate;phosphoenolpyruvate-forming) (EC 4.1.1.31), encoded by Ccan_10960 or Ccan_15480. KEGG R00345.
- diphosphate(3-) + AMP + acetyl-CoA(4-) ⇌ CoA + acetate + ATP in the intracellular. Acetate:CoA ligase (AMP-forming) (EC 6.2.1.1), encoded by MetaCyc_GH4O_948_MONOMER. KEGG R00235.
- acetyl phosphate(2-) + ADP ⇌ acetate + ATP in the intracellular. ATP:acetate phosphotransferase (EC 2.7.2.1, 2.7.2.15), encoded by Ccan_14560 or MetaCyc_GH4O_1497_MONOMER. KEGG R00315.
- H2O + O-phospho-L-serine ⇌ L-serine + phosphate in the intracellular. O-phospho-L-serine phosphohydrolase (EC 3.1.3.2, 3.1.3.26, 3.1.3.3, 3.1.3.8), no gene assigned. KEGG R00582.
- (6R)-5,10-methylenetetrahydrofolate + H2O + glycine ⇌ L-serine + (6S)-5,6,7,8-tetrahydrofolate in the intracellular. 5,10-Methylenetetrahydrofolate:glycine hydroxymethyltransferase (EC 2.1.2.1), encoded by Ccan_11040 or Ccan_00710 or MetaCyc_GH4O_1137_MONOMER. KEGG R00945.
- H2O + glycine + 5,10-methylenetetrahydromethanopterin(3-) ⇌ L-serine + 5,6,7,8-tetrahydromethanopterin(3-) in the intracellular. 5,10-methylenetetrahydromethanopterin:glycine hydroxymethyltransferase (EC 2.1.2.-, 2.1.2.1), encoded by Ccan_11040. KEGG R09099.
- L-serine + glyoxylate ⇌ glycine + 3-hydroxypyruvate in the intracellular. L-Serine:glyoxylate aminotransferase (EC 2.6.1.45), encoded by Ccan_11040. KEGG R00588.

Genes: Ccan_16610, MetaCyc_GH4O_1706_MONOMER, Ccan_04710, MetaCyc_GH4O_480_MONOMER, Ccan_14900, MetaCyc_GH4O_1531_MONOMER, Ccan_10230, Ccan_02830, MetaCyc_GH4O_1055_MONOMER, MetaCyc_GH4O_289_MONOMER, Ccan_13970, MetaCyc_GH4O_1438_MONOMER, Ccan_00570, Ccan_01990, MetaCyc_GH4O_57_MONOMER, MetaCyc_GH4O_203_MONOMER, Ccan_01980, MetaCyc_GH4O_202_MONOMER, Ccan_11040, Ccan_00710, MetaCyc_GH4O_1137_MONOMER, Ccan_14600, MetaCyc_GH4O_1501_MONOMER, Ccan_14560, MetaCyc_GH4O_1497_MONOMER, Ccan_10960, Ccan_15480, Ccan_13250, Ccan_05180, Ccan_06140, Ccan_08480, Ccan_09190, Ccan_09200, Ccan_02730, MetaCyc_GH4O_948_MONOMER